One subsystem of Path2Models BMID000000142489, a genome-scale metabolic model of Eubacterium siraeum V10Sc8a: 7 reactions and 5 genes.
The model assigns no subsystems; reactions are grouped by the KEGG pathway of their KEGG reaction, so a group may be only a fragment of its pathway. Arrows are two-way because the pipeline did not curate directions.

1. RXN-5341.c, EC 3.2.1.21
   H2O + linamarin <-> beta-D-glucose + 2-hydroxy-2-methylpropanenitrile  (intracellular)
   Genes: ES1_09710 or ES1_10160 or ES1_20860

2. RXN-9674.c, EC 3.2.1.21
   beta-D-glucose + (2R)-2-hydroxy-2-methylbutanenitrile <-> lotaustralin + H2O  (intracellular)
   Genes: ES1_09710 or ES1_10160 or ES1_20860

3. RXN-9588.c, EC 3.2.1.-, 3.2.1.21
   H2O + dhurrin <-> beta-D-glucose + (S)-4-hydroxymandelonitrile  (intracellular)
   Genes: ES1_09710 or ES1_10160 or ES1_20860

4. amygdalin beta-glucosidase, EC 3.2.1.117, 3.2.1.21
   H2O + (R)-amygdalin <-> (R)-prunasin + D-glucopyranose  (intracellular)
   Genes: ES1_09710 or ES1_10160 or ES1_20860

5. (R)-Prunasin beta-D-glucohydrolase, EC 3.2.1.118, 3.2.1.21
   H2O + (R)-prunasin <-> mandelonitrile + D-glucopyranose  (intracellular)
   Genes: ES1_09710 or ES1_10160 or ES1_20860

6. L-Asparagine amidohydrolase, EC 3.5.1.1, 3.5.1.38, 3.5.5.4
   NH4(+) + L-aspartate(1-) <-> L-asparagine zwitterion + H2O  (intracellular)
   Genes: ES1_06250 or ES1_02280

7. L-aspartate:ammonia ligase (AMP-forming), EC 6.3.1.1, 6.3.5.4
   H(+) + diphosphate(3-) + AMP + L-asparagine zwitterion <-> NH4(+) + ATP + L-aspartate(1-)  (intracellular)
   Genes: ES1_02280 or ES1_06250

Subsystem: Cyanoamino acid metabolism